Fatty acid elongation in Cutibacterium acnes HL096PA1
Subsystem of 1134454.3 (emmamglass/ProbioticsAndWomensHealth), a genome-scale metabolic model of Cutibacterium acnes HL096PA1. It holds 7 reactions and 2 genes.
The model file names no subsystems; reactions are grouped by the subsystem or pathway that their identifiers have in BiGG, VMH, KEGG or MetaCyc, so a group may be only a fragment of its pathway.
The model names genes by KEGG entries, such as dex:HWD60_13890. These are probably homologs, not this organism's own genes.

1. Enoyl-Coa Hydratase (C8:0) (rxn34729_c), EC 4.2.1.17, 4.2.1.74
   (S)-Hydroxyoctanoyl-CoA ⇌ H2O + (2E)-Octenoyl-CoA  (cytosol)
   Genes: dex:HWD60_13890 or pak:HMPREF0675_4955

2. Enoyl-Coa Hydratase (C6:0) (rxn34728_c), EC 4.2.1.-, 4.2.1.17, 4.2.1.74
   (S)-Hydroxyhexanoyl-CoA ⇌ H2O + (2E)-Hexenoyl-CoA  (cytosol)
   Genes: dex:HWD60_13890 or pak:HMPREF0675_4955

3. Enoyl-Coa Hydratase (C14:0) (rxn34732_c), EC 4.2.1.17, 4.2.1.74
   (S)-3-Hydroxytetradecanoyl-CoA ⇌ H2O + (2E)-Tetradecenoyl-CoA  (cytosol)
   Genes: dex:HWD60_13890 or pak:HMPREF0675_4955

4. Enoyl-Coa Hydratase (C12:0) (rxn34731_c), EC 4.2.1.17, 4.2.1.74
   (S)-3-Hydroxydodecanoyl-CoA ⇌ H2O + (2E)-Dodecenoyl-CoA  (cytosol)
   Genes: dex:HWD60_13890 or pak:HMPREF0675_4955

5. Enoyl-Coa Hydratase (C10:0) (rxn34730_c), EC 4.2.1.17, 4.2.1.74
   (S)-Hydroxydecanoyl-CoA ⇌ H2O + (2E)-Decenoyl-CoA  (cytosol)
   Genes: dex:HWD60_13890 or pak:HMPREF0675_4955

6. (3S)-3-Hydroxyacyl-CoA hydro-lyase (rxn06216_c), EC 4.2.1.-, 4.2.1.134, 4.2.1.17
   (S)-3-Hydroxyacyl-CoA ⇌ trans-2-Enoyl-CoA + H2O  (cytosol)
   Genes: dex:HWD60_13890

7. Enoyl-Coa Hydratase (C16:0) (rxn34733_c), EC 4.2.1.17, 4.2.1.74
   (S)-3-Hydroxyhexadecanoyl-CoA ⇌ H2O + (2E)-Hexadecenoyl-CoA  (cytosol)
   Genes: dex:HWD60_13890 or pak:HMPREF0675_4955

Genes: dex:HWD60_13890, pak:HMPREF0675_4955